SRR9221909.asm1 (Gibbons-Lab/2021_microbiome_course_data): ATP-driven transport
Organism: an organism or community that the file does not name
12 reactions and 14 genes.
The model file names no subsystems; reactions are grouped by the subsystem or pathway that their identifiers have in BiGG, VMH, KEGG or MetaCyc, so a group may be only a fragment of its pathway.

- L-Arginine [extracellular space] + ATP [cytosol] + H2O [cytosol] -> ADP [cytosol] + L-Arginine [cytosol] + H+ [cytosol] + Phosphate [cytosol]. L-arginine transport via ABC system (EC 3.6.3.21), encoded by k79_113_10 or k79_122_139 or k79_32_6 or k79_62_9 or (k79_32_6 and k79_62_9) or (k79_32_6 and k79_62_8 and k79_62_9).
- L-Asparagine [extracellular space] + ATP [cytosol] + H2O [cytosol] -> ADP [cytosol] + L-Asparagine [cytosol] + H+ [cytosol] + Phosphate [cytosol]. L-asparagine transport via ABC system, encoded by k79_113_10 or k79_122_139 or k79_32_6 or k79_62_9.
- ATP [cytosol] + Glycine [extracellular space] + H2O [cytosol] -> ADP [cytosol] + Glycine [cytosol] + H+ [cytosol] + Phosphate [cytosol]. Glycine transport via ABC system, encoded by k79_113_10 or k79_122_139 or k79_32_6 or k79_62_9.
- ATP [cytosol] + H2O [cytosol] + L-Lysine [extracellular space] -> ADP [cytosol] + H+ [cytosol] + L-Lysine [cytosol] + Phosphate [cytosol]. L-lysine transport via ABC system (EC 3.6.3.21), encoded by k79_113_10 or k79_122_139 or k79_134_50 or k79_32_6 or k79_62_9.
- ATP [cytosol] + H2O [cytosol] + Sodium [extracellular space] -> ADP [cytosol] + H+ [cytosol] + Sodium [cytosol] + Phosphate [cytosol]. NAabc, encoded by k79_107_33.
- ATP [cytosol] + H2O [cytosol] + Nitrate [extracellular space] -> ADP [cytosol] + H+ [cytosol] + Nitrate [cytosol] + Phosphate [cytosol]. NO3abc, encoded by k79_24_20 or k79_63_89 or k79_97_41 or (k79_97_40 and k79_97_41).
- ATP [cytosol] + H2O [cytosol] + L-Phenylalanine [extracellular space] -> ADP [cytosol] + H+ [cytosol] + L-Phenylalanine [cytosol] + Phosphate [cytosol]. PHEabc, encoded by k79_113_10 or k79_122_139 or k79_32_6 or k79_62_9.
- ATP [cytosol] + H2O [cytosol] + Raffinose [extracellular space] -> ADP [cytosol] + H+ [cytosol] + Phosphate [cytosol] + Raffinose [cytosol]. Raffinose transport via ABC system (import), encoded by k79_89_2 and k79_89_3.
- ATP [cytosol] + H2O [cytosol] + L-Serine [extracellular space] -> ADP [cytosol] + H+ [cytosol] + Phosphate [cytosol] + L-Serine [cytosol]. L-serine transport via ABC system, encoded by k79_113_10 or k79_122_139 or k79_32_6 or k79_62_9.
- ATP [cytosol] + H2O [cytosol] + L-Threonine [extracellular space] -> ADP [cytosol] + H+ [cytosol] + Phosphate [cytosol] + L-Threonine [cytosol]. L-threonine transport via ABC system, encoded by k79_113_10 or k79_122_139 or k79_32_6 or k79_62_9 or (k79_107_33 and k79_24_26).
- ATP [cytosol] + H2O [cytosol] + L-Tryptophan [extracellular space] -> ADP [cytosol] + H+ [cytosol] + Phosphate [cytosol] + L-Tryptophan [cytosol]. TRPabc, encoded by k79_113_10 or k79_122_139 or k79_32_6 or k79_62_9.
- ATP [cytosol] + H2O [cytosol] + L-Tyrosine [extracellular space] -> ADP [cytosol] + H+ [cytosol] + Phosphate [cytosol] + L-Tyrosine [cytosol]. TYRabc, encoded by k79_113_10 or k79_122_139 or k79_32_6 or k79_62_9.